D-Glutamine and D-glutamate metabolism in an organism or community that the file does not name
Subsystem of SR_LR (itsamit/BovineGut), a genome-scale metabolic model of an organism or community that the file does not name. It holds 7 reactions and 6 genes.
The model file names no subsystems; reactions are grouped by the subsystem or pathway that their identifiers have in BiGG, VMH, KEGG or MetaCyc, so a group may be only a fragment of its pathway.

reaction | equation | compartment | EC | gene rule | PMID
glutamate racemase | L-Glutamate ⇌ D-Glutamate | c0sr | 5.1.1.3 | fig|6666666.1104745.peg.1587 or fig|6666666.1104745.peg.635 | -
D glutamate hydro lyase cyclizing 5 oxo D proline forming | D-Glutamate ⇌ 5-Oxo-D-proline + H2O | c0sr | 4.2.1.48 | fig|6666666.1104745.peg.2483 or fig|6666666.1104745.peg.97 | -
UDP-N-acetylmuramoyl-L-alanine:D-glutamate ligase(ADP-forming) | UDP-N-acetylmuramoyl-L-alanine + D-Glutamate + ATP → ADP + H+ + Phosphate + UDP-N-acetylmuramoyl-L-alanyl-D-glutamate | c0sr | 6.3.2.9 | unknown gene | -
UDP-N-acetylmuramate:L-alanine ligase (ADP-forming) | ATP + L-Alanine + UDP-MurNAc → H+ + Phosphate + ADP + UDP-N-acetylmuramoyl-L-alanine | c0sr | 6.3.2.8 | unknown gene | -
glutamate racemase | L-Glutamate ⇌ D-Glutamate | c0lr | 5.1.1.3 | fig|6666666.1104740.peg.1320 or fig|6666666.1104740.peg.315 | -
UDP-N-acetylmuramoyl-L-alanine:D-glutamate ligase(ADP-forming) | D-Glutamate + ATP + UDP-N-acetylmuramoyl-L-alanine → ADP + H+ + Phosphate + UDP-N-acetylmuramoyl-L-alanyl-D-glutamate | c0lr | 6.3.2.9 | unknown gene | -
UDP-N-acetylmuramate:L-alanine ligase (ADP-forming) | UDP-MurNAc + L-Alanine + ATP → UDP-N-acetylmuramoyl-L-alanine + Phosphate + H+ + ADP | c0lr | 6.3.2.8 | unknown gene | -

Genes: fig|6666666.1104745.peg.2483, fig|6666666.1104745.peg.97, fig|6666666.1104745.peg.1587, fig|6666666.1104745.peg.635, fig|6666666.1104740.peg.1320, fig|6666666.1104740.peg.315